Mycobacterium_fortuitum_subsp_fortuitum_DSM_46621 (opencobra/cobratoolbox): Sulfur metabolism
Organism: Mycolicibacterium fortuitum
10 reactions and 21 genes.

1. Adenosine phosphosulfate reductase (2-demethylmenaquinone)
   (2R,3S,4R,5R)-5-(6-amino-9H-purin-9-yl)-4-hydroxy-2-({[(sulfonatooxy)phosphinato]oxy}methyl)oxolan-3-yl phosphate + 2-Demethylmenaquinol 8 => 2 proton + adenosine 3',5'-bismonophosphate(4-) + Sulfite + 2-Demethylmenaquinone 8  (cytosol)
   Genes: 1214102.3.peg.4768 and 1214102.3.peg.4772

2. AMP,sulfite:(FAD) oxidoreductase
   2 proton + Flavin adenine dinucleotide oxidized + AMP + Sulfite <=> Flavin adenine dinucleotide reduced + 5'-adenylyl sulfate(2-)  (cytosol)
   Genes: unknown gene and g.25575.CDS.4304

3. Sulfite reductase (ferredoxin)
   3 Water + Hydrogen sulfide + 3 Oxidized ferredoxin <=> 2 proton + Sulfite + 3 Reduced ferredoxin  (cytosol)
   Genes: g.25575.CDS.951

4. Thiosulfate thiol sulfurtransferase
   thiosulfate(2-) + 2 Reduced glutathione <=> Hydrogen sulfide + Sulfite + Oxidized glutathione  (cytosol)
   Genes: g.25575.CDS.4040 or g.25575.CDS.934

5. Adenosine phosphosulfate reductase (Menaquinol)
   (2R,3S,4R,5R)-5-(6-amino-9H-purin-9-yl)-4-hydroxy-2-({[(sulfonatooxy)phosphinato]oxy}methyl)oxolan-3-yl phosphate + Menaquinol 8 => 2 proton + adenosine 3',5'-bismonophosphate(4-) + Sulfite + Menaquinone 8  (cytosol)
   Genes: 1214102.3.peg.99

6. Sulfate adenyltransferase, EC 2.7.7.4
   Water + ATP + GTP + sulfate => hydrogenphosphate + Diphosphate + GDP + 5'-adenylyl sulfate(2-)  (cytosol)
   Genes: 1214102.3.peg.523 or 1214102.3.peg.524 or 1214102.3.peg.5568 or 1214102.3.peg.5569

7. Taurine dioxygenase, EC 1.14.11.17
   O2 + 2-Oxoglutarate + Taurine => proton + carbon dioxide + Aminoacetaldehyde + Sulfite + Succinate  (cytosol)
   Genes: g.25575.CDS.3780 or g.25575.CDS.4450 or g.25575.CDS.4236 or g.25575.CDS.2253

8. FMN-dependent monooxygenase taurine
   O2 + Reduced FMN + Taurine => proton + Water + Aminoacetaldehyde + Sulfite + FMN  (cytosol)
   Genes: g.25575.CDS.1028

9. AMP,sulfite:thioredoxin-disulfide oxidoreductase(adenosine-5'-phosphosulfate-forming)
   Water + (2R,3S,4R,5R)-5-(6-amino-9H-purin-9-yl)-4-hydroxy-2-({[(sulfonatooxy)phosphinato]oxy}methyl)oxolan-3-yl phosphate + Reduced thioredoxin => 2 proton + hydrogenphosphate + AMP + Oxidized thioredoxin + Sulfite  (cytosol)
   Genes: g.25575.CDS.982 and g.25575.CDS.982

10. Thioredoxin reductase (EC 1.8.1.9)
   proton + Nicotinamide adenine dinucleotide phosphate - reduced + Oxidized thioredoxin <=> Nicotinamide adenine dinucleotide phosphate + Reduced thioredoxin  (cytosol)
   Genes: g.25575.CDS.4350 or g.25575.CDS.4987 or g.25575.CDS.4615 or g.25575.CDS.5019

Genes: g.25575.CDS.4304, 1214102.3.peg.4768, 1214102.3.peg.4772, 1214102.3.peg.99, g.25575.CDS.951, g.25575.CDS.982, 1214102.3.peg.523, 1214102.3.peg.524, 1214102.3.peg.5568, 1214102.3.peg.5569, g.25575.CDS.3780, g.25575.CDS.4450, g.25575.CDS.4236, g.25575.CDS.2253, g.25575.CDS.1028, g.25575.CDS.4350, g.25575.CDS.4987, g.25575.CDS.4615, g.25575.CDS.5019, g.25575.CDS.4040, g.25575.CDS.934